AGORA2 Escherichia coli KTE119: Others
Organism: Escherichia coli KTE119
6 reactions and 8 genes.

1. Carnityl-CoA dehydratse, EC 4.2.1.149
   L-Carnitinyl-CoA ⇌ crotonobetainyl-CoA + H2O  (cytosol)
   Genes: A1Y7_RS22095 or WP_001568491.1

2. 2,3-dihydroxybenzoate adenylate synthase, EC 2.7.7.58
   2,3-Dihydroxybenzoate + ATP + H+ → (2,3-Dihydroxybenzoyl)adenylate + Diphosphate  (cytosol)
   Genes: A1Y7_RS19025

3. Protein arginine iminohydrolase
   L-Arginyl-Protein + H2O + H+ ⇌ Ammonium + Protein L-citrulline  (cytosol)
   Genes: A1Y7_RS19370

4. NADPH protein-disulfide oxidoreductase
   NADP+ + Protein dithiol ⇌ H+ + NADPH + Protein disulfide  (cytosol)
   Genes: A1Y7_RS23465

5. triphosphoribosyl-dephospho-CoA synthase
   ATP + Dephospho-CoA + H+ ⇌ Adenine + 2-(5-triphosphoribosyl)-3-dephospho-CoA  (cytosol)
   Genes: A1Y7_RS08890 or WP_001295473.1

6. Peptide-methionine thioredoxin-disulfide S-oxidoreductase
   H2O + Peptide-L-methionine + Oxidized thioredoxin ⇌ Peptide-L-methionine (R)-S-oxide + Reduced thioredoxin  (cytosol)
   Genes: A1Y7_RS12565

Genes: A1Y7_RS22095, WP_001568491.1, A1Y7_RS19025, A1Y7_RS19370, A1Y7_RS23465, A1Y7_RS08890, WP_001295473.1, A1Y7_RS12565